Pathway: Peroxisome - Mannheimia haemolytica USDA-ARS-USMARC-184
KEGG pathway mhat04146
Organism: Mannheimia haemolytica USDA-ARS-USMARC-184 (Prokaryotes > Bacteria > other Gammaproteobacteria > Mannheimia)
Projected from a reference pathway through KEGG orthologs, so not all of it need apply to this organism.
Class: Cellular Processes > Transport and catabolism

[Genes]
icd (B824_13270): isocitrate dehydrogenase (NADP(+)) [K00031; EC 1.1.1.42]
B824_18800: long-chain fatty acid--CoA ligase [K01897; EC 6.2.1.3]
fadD (B824_9120): long-chain-fatty-acid--CoA ligase FadD [K01897; EC 6.2.1.3]
nudC (B824_21600): NAD(+) diphosphatase [K03426; EC 3.6.1.22]
B824_5390: catalase [K03781; EC 1.11.1.6]
sodA (B824_18380): superoxide dismutase [Mn] [K04564; EC 1.15.1.1]
sodC (B824_8020): superoxide dismutase [K04565; EC 1.15.1.1]
